BiGGr 562_5742: Reactions with no subsystem (part 1 of 5)
Organism: Escherichia coli (genome 562.5742)
579 reactions and 252 genes.

1. Glycogen synthase (ADPGlc) (__Ecoli_panGEMs__GLCS1)
   ADP alpha-D-glucoside(2-) -> ADP(3-) + Glycogen + hydron  (cytosol)
   Genes: MNFGAFFD_04362

2. Glycogen phosphorylase (__Ecoli_panGEMs__GLCP)
   Glycogen + phosphate -> D-glucopyranose 1-phosphate(2-)  (cytosol)
   Genes: MNFGAFFD_04361 or MNFGAFFD_04348

3. Maltodextrin phosphorylase (maltoheptaose) (__Ecoli_panGEMs__MLTP3)
   Maltoheptaose + phosphate <-> D-glucopyranose 1-phosphate(2-) + Maltohexaose  (cytosol)
   Genes: MNFGAFFD_04348

4. Maltodextrin phosphorylase (maltohexaose) (__Ecoli_panGEMs__MLTP2)
   Maltohexaose + phosphate <-> D-glucopyranose 1-phosphate(2-) + Maltopentaose  (cytosol)
   Genes: MNFGAFFD_04348

5. Maltodextrin glucosidase (maltopentaose) (__Ecoli_panGEMs__MLTG3)
   H2O + Maltopentaose -> D-glucopyranose + Maltotetraose  (cytosol)
   Genes: MNFGAFFD_01119

6. Maltodextrin glucosidase (maltotetraose) (__Ecoli_panGEMs__MLTG2)
   H2O + Maltotetraose -> D-glucopyranose + Maltotriose  (cytosol)
   Genes: MNFGAFFD_01119

7. Maltodextrin glucosidase (maltotriose) (__Ecoli_panGEMs__MLTG1)
   H2O + Maltotriose -> D-glucopyranose + maltose  (cytosol)
   Genes: MNFGAFFD_01119

8. Amylomaltase (maltopentaose) (__Ecoli_panGEMs__AMALT3)
   maltose + Maltopentaose -> D-glucopyranose + Maltohexaose  (cytosol)
   Genes: MNFGAFFD_04347

9. Maltodextrin glucosidase (maltohexaose) (__Ecoli_panGEMs__MLTG4)
   H2O + Maltohexaose -> D-glucopyranose + Maltopentaose  (cytosol)
   Genes: MNFGAFFD_01119

10. Maltodextrin phosphorylase (maltopentaose) (__Ecoli_panGEMs__MLTP1)
   Maltopentaose + phosphate <-> D-glucopyranose 1-phosphate(2-) + Maltotetraose  (cytosol)
   Genes: MNFGAFFD_04348

11. Amylomaltase (maltotetraose) (__Ecoli_panGEMs__AMALT2)
   maltose + Maltotetraose -> D-glucopyranose + Maltopentaose  (cytosol)
   Genes: MNFGAFFD_04347

12. Amylomaltase (maltohexaose) (__Ecoli_panGEMs__AMALT4)
   maltose + Maltohexaose -> D-glucopyranose + Maltoheptaose  (cytosol)
   Genes: MNFGAFFD_04347

13. Maltodextrin glucosidase (maltoheptaose) (__Ecoli_panGEMs__MLTG5)
   H2O + Maltoheptaose -> D-glucopyranose + Maltohexaose  (cytosol)
   Genes: MNFGAFFD_01119

14. Amylomaltase (maltotriose) (__Ecoli_panGEMs__AMALT1)
   maltose + Maltotriose -> D-glucopyranose + Maltotetraose  (cytosol)
   Genes: MNFGAFFD_04347

15. 1,4-alpha-glucan branching enzyme (glycogen -> bglycogen) (__Ecoli_panGEMs__GLBRAN2)
   Glycogen -> Branching glycogen  (cytosol)
   Genes: MNFGAFFD_04365

16. Glycogen phosphorylase (__Ecoli_panGEMs__GLCP2)
   Branching glycogen + phosphate -> D-glucopyranose 1-phosphate(2-)  (cytosol)
   Genes: MNFGAFFD_04348 or MNFGAFFD_04361

17. 1,4-alpha-glucan branching enzyme (glycogen -> bglycogen) (__Ecoli_panGEMs__GLBRAN2:2)
   Branching glycogen -> Glycogen  (cytosol)
   Genes: MNFGAFFD_04364

18. Biomass reaction (__Ecoli_panGEMs__BIOMASS_Ec_iML1515_WT_75p37M)
   0.000223 (6R)-10-formyltetrahydrofolate(2-) [cytosol] + 0.000223 2-demethylmenaquinol-8 [cytosol] + 2.5e-05 di-mu-sulfido-diiron(2+) [cytosol] + 0.000248 tetra-mu3-sulfido-tetrairon(2+) [cytosol] + 0.000223 5-Methyltetrahydrofolate [cytosol] + 0.000279 acetyl-CoA(4-) [cytosol] + 0.000223 cobamamide [cytosol] + 0.499149 L-alanine [cytosol] + 0.000223 (S)-S-adenosyl-L-methionine [cytosol] + 0.28742 L-argininium(1+) [cytosol] + 0.234232 L-asparagine [cytosol] + 0.234232 L-aspartate(1-) [cytosol] + 75.5522 ATP(4-) [cytosol] + 2e-06 biotinate [cytosol] + 0.004952 calcium(2+) [cytosol] + 0.000223 chorismate(2-) [cytosol] + 0.004952 chloride [cytosol] + 0.002944 Cardiolipin (tetrahexadecanoyl, n-C16:0) [periplasm] + 0.00229 Cardiolipin (tetrahexadec-9-enoyl, n-C16:1) [periplasm] + 0.00118 Cardiolipin (tetraoctadec-11-enoyl, n-C18:1) [periplasm] + 0.000168 coenzyme A(4-) [cytosol] + 2.4e-05 cobalt(2+) [cytosol] + 0.008151 Core oligosaccharide lipid A [extracellular space] + 0.129799 CTP(4-) [cytosol] + 0.000674 copper(2+) [cytosol] + 0.088988 L-cysteine zwitterion [cytosol] + 0.024805 dATP(4-) [cytosol] + 0.025612 dCTP(4-) [cytosol] + 0.025612 dGTP(4-) [cytosol] + 0.024805 dTTP(4-) [cytosol] + 0.000223 enterobactin [cytosol] + 0.000223 FAD [cytosol] + 0.006388 iron(2+) [cytosol] + 0.007428 iron(3+) [cytosol] + 0.255712 L-glutamine [cytosol] + 0.255712 L-glutamate(1-) [cytosol] + 0.595297 glycine [cytosol] + 0.154187 Glycogen [cytosol] + 0.000223 glutathionate(1-) [cytosol] + 0.209121 GTP(4-) [cytosol] + 70.0288 H2O [cytosol] + 0.000223 ferroheme o(2-) [cytosol] + 0.092056 L-histidine zwitterion [cytosol] + 0.282306 L-isoleucine zwitterion [cytosol] + 0.18569 potassium(1+) [cytosol] + 0.437778 L-leucine zwitterion [cytosol] + 3e-06 Lipoate (protein bound) [cytosol] + 0.333448 L-lysinium(1+) [cytosol] + 3.1e-05 malonyl-CoA(5-) [cytosol] + 0.149336 L-methionine [cytosol] + 0.008253 magnesium(2+) [cytosol] + 0.000223 (6R)-5,10-methylenetetrahydrofolate(2-) [cytosol] + 0.000658 manganese(2+) [cytosol] + 7e-06 molybdate [cytosol] + 7e-06 Molybdopterin cytosine dinucleotide [cytosol] + 7e-06 Molybdopterin guanine dinucleotide [cytosol] + 0.000223 menaquinol-8 [cytosol] + 0.001345 Two linked disacharide tripeptide murein units (uncrosslinked, middle of chain) [periplasm] + 0.000605 Two disacharide linked murein units, tripeptide crosslinked tetrapeptide (A2pm->D-ala) (middle of chain) [periplasm] + 0.005381 Two linked disacharide tetrapeptide murein units (uncrosslinked, middle of chain) [periplasm] + 0.005448 Two disacharide linked murein units, tetrapeptide corsslinked tetrapeptide (A2pm->D-ala) (middle of chain) [periplasm] + 0.000673 Three disacharide linked murein units (tetrapeptide crosslinked tetrapeptide (A2pm->D-ala) & tetrapeptide corsslinked tetrapeptide (A2pm->D-ala)) (middle of chain) [periplasm] + 0.001787 NAD(1-) [cytosol] + 4.5e-05 NADH(2-) [cytosol] + 0.000112 NADP(3-) [cytosol] + 0.000335 NADPH(4-) [cytosol] + 0.012379 ammonium [cytosol] + 0.000307 nickel(2+) [cytosol] + 0.044164 1,2-dihexadecanoyl-sn-glycero-3-phosphoethanolamine zwitterion [periplasm] + 0.03435 Phosphatidylethanolamine (dihexadec-9enoyl, n-C16:1) [periplasm] + 0.017704 Phosphatidylethanolamine (dioctadec-11-enoyl, n-C18:1) [periplasm] + 0.010599 Phosphatidylglycerol (dihexadecanoyl, n-C16:0) [periplasm] + 0.008244 Phosphatidylglycerol (dihexadec-9-enoyl, n-C16:1) [periplasm] + 0.004249 Phosphatidylglycerol (dioctadec-11-enoyl, n-C18:1) [periplasm] + 0.180021 L-phenylalanine zwitterion [cytosol] + 0.000223 ferroheme b(2-) [cytosol] + 0.214798 L-proline [cytosol] + 0.03327 1,4-butanediammonium [cytosol] + 0.000223 pyridoxal 5'-phosphate(2-) [cytosol] + 0.000223 ubiquinol-8 [cytosol] + 0.000223 riboflavin [cytosol] + 0.209684 L-serine [cytosol] + 0.000223 siroheme(8-) [cytosol] + 0.004126 sulfate [cytosol] + 0.006744 spermidine(3+) [cytosol] + 9.8e-05 succinyl-CoA(5-) [cytosol] + 0.000223 (6S)-5,6,7,8-tetrahydrofolate(2-) [cytosol] + 0.000223 thiamine(1+) diphosphate(3-) [cytosol] + 0.246506 L-threonine zwitterion [cytosol] + 0.055234 L-tryptophan zwitterion [cytosol] + 0.133993 L-tyrosine [cytosol] + 5.5e-05 ditrans,polycis-undecaprenyl diphosphate(3-) [cytosol] + 0.140101 UTP(4-) [cytosol] + 0.411184 L-valine zwitterion [cytosol] + 0.000324 zinc(2+) [cytosol] -> 75.3772 ADP(3-) [cytosol] + 75.3772 hydron [cytosol] + 75.3732 phosphate [cytosol] + 0.749831 diphosphate(3-) [cytosol]

19. Ribonucleoside-diphosphate reductase (ADP) (__Ecoli_panGEMs__RNDR1)
   ADP(3-) + Reduced thioredoxin -> dADP(3-) + H2O + Oxidized thioredoxin  (cytosol)
   Genes: (MNFGAFFD_03437 and MNFGAFFD_03063 and MNFGAFFD_03064) or (MNFGAFFD_00078 and MNFGAFFD_03063 and MNFGAFFD_03064)

20. Thioredoxin reductase (NADPH) (__Ecoli_panGEMs__TRDR)
   hydron + NADPH(4-) + Oxidized thioredoxin -> NADP(3-) + Reduced thioredoxin  (cytosol)
   Genes: (MNFGAFFD_01625 and MNFGAFFD_00078) or (MNFGAFFD_03437 and MNFGAFFD_01625)

21. Ribonucleoside-diphosphate reductase (CDP) (__Ecoli_panGEMs__RNDR3)
   CDP(3-) + Reduced thioredoxin -> dCDP(3-) + H2O + Oxidized thioredoxin  (cytosol)
   Genes: (MNFGAFFD_00078 and MNFGAFFD_03063 and MNFGAFFD_03064) or (MNFGAFFD_03437 and MNFGAFFD_03063 and MNFGAFFD_03064)

22. Ribonucleoside-diphosphate reductase (UDP) (__Ecoli_panGEMs__RNDR4)
   Reduced thioredoxin + UDP(3-) -> dUDP(3-) + H2O + Oxidized thioredoxin  (cytosol)
   Genes: (MNFGAFFD_00078 and MNFGAFFD_03063 and MNFGAFFD_03064) or (MNFGAFFD_03063 and MNFGAFFD_03064 and MNFGAFFD_03437)

23. Phosphoadenylyl-sulfate reductase (thioredoxin) (__Ecoli_panGEMs__PAPSR)
   3'-phosphonato-5'-adenylyl sulfate(4-) + Reduced thioredoxin -> 2 hydron + adenosine 3',5'-bismonophosphate(4-) + sulfite + Oxidized thioredoxin  (cytosol)
   Genes: (MNFGAFFD_03437 and MNFGAFFD_03592) or (MNFGAFFD_00078 and MNFGAFFD_03592)

24. FMN adenylyltransferase (__Ecoli_panGEMs__FMNAT)
   ATP(4-) + FMN + hydron -> FAD + diphosphate(3-)  (cytosol)
   Genes: MNFGAFFD_00755

25. Glutamyl-tRNA reductase (__Ecoli_panGEMs__GLUTRR)
   L-Glutamyl-tRNA(Glu) + hydron + NADPH(4-) -> (S)-4-amino-5-oxopentanoic acid + NADP(3-) + TRNA (Glu)  (cytosol)
   Genes: MNFGAFFD_01943

26. Glutamyl-tRNA synthetase (__Ecoli_panGEMs__GLUTRS)
   ATP(4-) + L-glutamate(1-) + TRNA (Glu) -> adenosine 5'-monophosphate(2-) + L-Glutamyl-tRNA(Glu) + diphosphate(3-)  (cytosol)
   Genes: MNFGAFFD_03257

27. glutamate dehydrogenase (NADP) (GLUDy_1)
   L-glutamate(1-) + H2O + NADP(3-) <-> 2-oxoglutarate(2-) + hydron + NADPH(4-) + ammonium  (cytosol)
   Genes: MNFGAFFD_02506 or (MNFGAFFD_04170 and MNFGAFFD_04169)
   Rhea 11612

28. Beta-ketoacyl-ACP synthase (__Ecoli_panGEMs__KAS14)
   Acetyl-ACP + hydron + Malonyl-[acyl-carrier protein] -> Acyl carrier protein + Acetoacetyl-ACP + CO2  (cytosol)
   Genes: MNFGAFFD_03195 or MNFGAFFD_01828

29. Acyl-[acyl-carrier-protein] synthetase (n-C14:0) (__Ecoli_panGEMs__AACPS1)
   Acyl carrier protein + ATP(4-) + tetradecanoate -> adenosine 5'-monophosphate(2-) + Myristoyl-ACP (n-C14:0ACP) + diphosphate(3-)  (cytosol)
   Genes: MNFGAFFD_01827 and MNFGAFFD_03690

30. Endotoxin Synthesis (myristoyl transferase) (__Ecoli_panGEMs__EDTXS2)
   KDO(2)-lipid IV(A) with laurate + Myristoyl-ACP (n-C14:0ACP) -> Acyl carrier protein + (Kdo)2-lipid A(6-) (E. coli)  (cytosol)
   Genes: MNFGAFFD_02618

31. Malonyl-CoA-ACP transacylase (__Ecoli_panGEMs__MCOATA)
   Acyl carrier protein + malonyl-CoA(5-) <-> coenzyme A(4-) + Malonyl-[acyl-carrier protein]  (cytosol)
   Genes: MNFGAFFD_01827 and MNFGAFFD_01825

32. Malonyl-ACP decarboxylase (__Ecoli_panGEMs__MACPD)
   hydron + Malonyl-[acyl-carrier protein] -> Acetyl-ACP + CO2  (cytosol)
   Genes: MNFGAFFD_03195

33. Acetyl-CoA ACP transacylase (__Ecoli_panGEMs__ACOATA)
   Acyl carrier protein + acetyl-CoA(4-) <-> Acetyl-ACP + coenzyme A(4-)  (cytosol)
   Genes: MNFGAFFD_01827 and MNFGAFFD_01824

34. Acyl-carrier protein synthase (__Ecoli_panGEMs__ACPS1)
   Apoprotein + coenzyme A(4-) -> Acyl carrier protein + hydron + adenosine 3',5'-bismonophosphate(4-)  (cytosol)
   Genes: MNFGAFFD_03418 or MNFGAFFD_04408

35. Acyl-[acyl-carrier-protein] synthetase  (n-C14:1) (__Ecoli_panGEMs__AACPS2)
   Acyl carrier protein + ATP(4-) + myristoleate -> adenosine 5'-monophosphate(2-) + diphosphate(3-) + Cis-tetradec-7-enoyl-[acyl-carrier protein] (n-C14:1)  (cytosol)
   Genes: MNFGAFFD_01827 and MNFGAFFD_03690

36. 3-oxoacyl-[acyl-carrier-protein] synthase (n-C16:1) (__Ecoli_panGEMs__3OAS161)
   hydron + Malonyl-[acyl-carrier protein] + Cis-tetradec-7-enoyl-[acyl-carrier protein] (n-C14:1) -> 3-oxo-cis-palm-9-eoyl-[acyl-carrier protein] + Acyl carrier protein + CO2  (cytosol)
   Genes: MNFGAFFD_03195

37. 3-oxoacyl-[acyl-carrier-protein] reductase (n-C16:1) (__Ecoli_panGEMs__3OAR161)
   3-oxo-cis-palm-9-eoyl-[acyl-carrier protein] + hydron + NADPH(4-) -> (R)-3-hydroxy-cis-palm-9-eoyl-[acyl-carrier protein] + NADP(3-)  (cytosol)
   Genes: MNFGAFFD_01826

38. 3-hydroxyacyl-[acyl-carrier-protein] dehydratase (n-C16:1) (__Ecoli_panGEMs__3HAD161)
   (R)-3-hydroxy-cis-palm-9-eoyl-[acyl-carrier protein] -> H2O + Trans-3-cis-9-palmitoleoyl-[acyl-carrier protein]  (cytosol)
   Genes: MNFGAFFD_01691 or MNFGAFFD_00929

39. Enoyl-[acyl-carrier-protein] reductase (NADH) (n-C16:1) (__Ecoli_panGEMs__EAR161x)
   hydron + NADH(2-) + Trans-3-cis-9-palmitoleoyl-[acyl-carrier protein] -> Cis-hexadec-9-enoyl-[acyl-carrier protein] (n-C16:1) + NAD(1-)  (cytosol)
   Genes: MNFGAFFD_02089

40. Endotoxin Synthesis (palmitoleoyl ACP) (__Ecoli_panGEMs__EDTXS3)
   Cis-hexadec-9-enoyl-[acyl-carrier protein] (n-C16:1) + (KDO)2-lipid IVA(6-) -> Acyl carrier protein + KDO(2)-lipid IV(A) with palmitoleoyl  (cytosol)
   Genes: MNFGAFFD_03237

41. Acyl-[acyl-carrier-protein] synthetase  (n-C16:0) (__Ecoli_panGEMs__AACPS3)
   Acyl carrier protein + ATP(4-) + hexadecanoate -> adenosine 5'-monophosphate(2-) + Palmitoyl-ACP (n-C16:0ACP) + diphosphate(3-)  (cytosol)
   Genes: MNFGAFFD_01827 and MNFGAFFD_03690

42. Glycerol-3-phosphate acyltransferase (C16:0) (__Ecoli_panGEMs__G3PAT160)
   sn-glycerol 3-phosphate(2-) + Palmitoyl-ACP (n-C16:0ACP) -> 1-palmitoyl-sn-glycerol 3-phosphate(2-) + Acyl carrier protein  (cytosol)
   Genes: MNFGAFFD_01827 and MNFGAFFD_00376

43. 1-hexadecanoyl-sn-glycerol 3-phosphate O-acyltransferase (n-C16:0) (__Ecoli_panGEMs__AGPAT160)
   1-palmitoyl-sn-glycerol 3-phosphate(2-) + Palmitoyl-ACP (n-C16:0ACP) -> Acyl carrier protein + 1,2-dihexadecanoyl-sn-glycerol-3-phosphate(2-)  (cytosol)
   Genes: MNFGAFFD_03975

44. Acyl-[acyl-carrier-protein] synthetase  (n-C16:1) (__Ecoli_panGEMs__AACPS4)
   Acyl carrier protein + ATP(4-) + palmitoleate -> adenosine 5'-monophosphate(2-) + Cis-hexadec-9-enoyl-[acyl-carrier protein] (n-C16:1) + diphosphate(3-)  (cytosol)
   Genes: MNFGAFFD_03690 and MNFGAFFD_01827

45. 3-oxoacyl-[acyl-carrier-protein] synthase (n-C18:1) (__Ecoli_panGEMs__3OAS181)
   hydron + Cis-hexadec-9-enoyl-[acyl-carrier protein] (n-C16:1) + Malonyl-[acyl-carrier protein] -> 3-oxo-cis-vacc-11-enoyl-[acyl-carrier protein] + Acyl carrier protein + CO2  (cytosol)
   Genes: MNFGAFFD_01828

46. 3-oxoacyl-[acyl-carrier-protein] reductase (n-C18:1) (__Ecoli_panGEMs__3OAR181)
   3-oxo-cis-vacc-11-enoyl-[acyl-carrier protein] + hydron + NADPH(4-) -> (R)-3-hydroxy-cis-vacc-11-enoyl-[acyl-carrier protein] + NADP(3-)  (cytosol)
   Genes: MNFGAFFD_01826

47. 3-hydroxyacyl-[acyl-carrier-protein] dehydratase (n-C18:1) (__Ecoli_panGEMs__3HAD181)
   (R)-3-hydroxy-cis-vacc-11-enoyl-[acyl-carrier protein] -> H2O + Trans-3-cis-11-vacceoyl-[acyl-carrier protein]  (cytosol)
   Genes: MNFGAFFD_01691 or MNFGAFFD_00929

48. Enoyl-[acyl-carrier-protein] reductase (NADH) (n-C18:1) (__Ecoli_panGEMs__EAR181x)
   hydron + NADH(2-) + Trans-3-cis-11-vacceoyl-[acyl-carrier protein] -> NAD(1-) + Cis-octadec-11-enoyl-[acyl-carrier protein] (n-C18:1)  (cytosol)
   Genes: MNFGAFFD_02089

49. Glycerol-3-phosphate acyltransferase (C18:1) (__Ecoli_panGEMs__G3PAT181)
   sn-glycerol 3-phosphate(2-) + Cis-octadec-11-enoyl-[acyl-carrier protein] (n-C18:1) -> 1-octadec-11-enoyl-sn-glycerol 3-phosphate + Acyl carrier protein  (cytosol)
   Genes: MNFGAFFD_01827 and MNFGAFFD_00376

50. 1-octadec-7-enoyl-sn-glycerol 3-phosphate O-acyltransferase (n-C18:1) (__Ecoli_panGEMs__AGPAT181)
   1-octadec-11-enoyl-sn-glycerol 3-phosphate + Cis-octadec-11-enoyl-[acyl-carrier protein] (n-C18:1) -> Acyl carrier protein + 1,2-dioctadec-11-enoyl-sn-glycerol 3-phosphate  (cytosol)
   Genes: MNFGAFFD_03975

51. UDP-N-acetylglucosamine acyltransferase (__Ecoli_panGEMs__UAGAAT)
   (R)-3-Hydroxytetradecanoyl-[acyl-carrier protein] + UDP-N-acetyl-alpha-D-glucosamine(2-) <-> Acyl carrier protein + UDP-3-O-[(3R)-3-hydroxytetradecanoyl]-N-acetylglucosamine(2-)  (cytosol)
   Genes: MNFGAFFD_01827 and MNFGAFFD_00930

52. Acyl-[acyl-carrier-protein] synthetase  (n-C18:1) (__Ecoli_panGEMs__AACPS5)
   Acyl carrier protein + ATP(4-) + oleate -> adenosine 5'-monophosphate(2-) + Cis-octadec-11-enoyl-[acyl-carrier protein] (n-C18:1) + diphosphate(3-)  (cytosol)
   Genes: MNFGAFFD_01827 and MNFGAFFD_03690

53. Acyl-(acyl carrier protein):phosphate acyltransferase (C18:1) (__Ecoli_panGEMs__ACPPAT181)
   hydron + Cis-octadec-11-enoyl-[acyl-carrier protein] (n-C18:1) + phosphate -> Acyl carrier protein + Octadecanoyl-phosphate (n-C18:1)  (cytosol)
   Genes: MNFGAFFD_01827 and MNFGAFFD_01823

54. Acyl-[acyl-carrier-protein] synthetase  (n-C10:0) (__Ecoli_panGEMs__AACPS8)
   Acyl carrier protein + ATP(4-) + decanoate -> adenosine 5'-monophosphate(2-) + Decanoyl-ACP (n-C10:0ACP) + diphosphate(3-)  (cytosol)
   Genes: MNFGAFFD_01827 and MNFGAFFD_03690

55. 3-oxoacyl-[acyl-carrier-protein] synthase (n-C12:0) (__Ecoli_panGEMs__3OAS120)
   Decanoyl-ACP (n-C10:0ACP) + hydron + Malonyl-[acyl-carrier protein] -> 3-Oxododecanoyl-[acyl-carrier protein] + Acyl carrier protein + CO2  (cytosol)
   Genes: MNFGAFFD_01828 or MNFGAFFD_03195

56. 3-oxoacyl-[acyl-carrier-protein] reductase (n-C12:0) (__Ecoli_panGEMs__3OAR120)
   3-Oxododecanoyl-[acyl-carrier protein] + hydron + NADPH(4-) <-> (R)-3-Hydroxydodecanoyl-[acyl-carrier protein] + NADP(3-)  (cytosol)
   Genes: MNFGAFFD_01826

57. 3-hydroxyacyl-[acyl-carrier-protein] dehydratase (n-C12:0) (__Ecoli_panGEMs__3HAD120)
   (R)-3-Hydroxydodecanoyl-[acyl-carrier protein] -> H2O + Trans-Dodec-2-enoyl-[acyl-carrier protein]  (cytosol)
   Genes: MNFGAFFD_00929 or MNFGAFFD_01691

58. Enoyl-[acyl-carrier-protein] reductase (NADPH) (n-C12:0) (__Ecoli_panGEMs__EAR120y)
   hydron + NADPH(4-) + Trans-Dodec-2-enoyl-[acyl-carrier protein] -> Dodecanoyl-ACP (n-C12:0ACP) + NADP(3-)  (cytosol)
   Genes: MNFGAFFD_02089

59. Endotoxin Synthesis (lauroyl transferase) (__Ecoli_panGEMs__EDTXS1)
   Dodecanoyl-ACP (n-C12:0ACP) + (KDO)2-lipid IVA(6-) -> Acyl carrier protein + KDO(2)-lipid IV(A) with laurate  (cytosol)
   Genes: MNFGAFFD_01788

60. Acyl-[acyl-carrier-protein] synthetase  (n-C8:0) (__Ecoli_panGEMs__AACPS9)
   Acyl carrier protein + ATP(4-) + octanoate -> adenosine 5'-monophosphate(2-) + Octanoyl-ACP (n-C8:0ACP) + diphosphate(3-)  (cytosol)
   Genes: MNFGAFFD_01827 and MNFGAFFD_03690

61. 3-oxoacyl-[acyl-carrier-protein] synthase (n-C10:0) (__Ecoli_panGEMs__3OAS100)
   hydron + Malonyl-[acyl-carrier protein] + Octanoyl-ACP (n-C8:0ACP) -> 3-Oxodecanoyl-[acyl-carrier protein] + Acyl carrier protein + CO2  (cytosol)
   Genes: MNFGAFFD_03195 or MNFGAFFD_01828

62. 3-oxoacyl-[acyl-carrier-protein] reductase (n-C10:0) (__Ecoli_panGEMs__3OAR100)
   3-Oxodecanoyl-[acyl-carrier protein] + hydron + NADPH(4-) <-> (R)-3-Hydroxydecanoyl-[acyl-carrier protein] + NADP(3-)  (cytosol)
   Genes: MNFGAFFD_01826

63. 3-hydroxyacyl-[acyl-carrier-protein] dehydratase (n-C10:0) (__Ecoli_panGEMs__3HAD100)
   (R)-3-Hydroxydecanoyl-[acyl-carrier protein] -> H2O + Trans-Dec-2-enoyl-[acyl-carrier protein]  (cytosol)
   Genes: MNFGAFFD_01691 or MNFGAFFD_00929

64. Trans-2-decenoyl-ACP isomerase (__Ecoli_panGEMs__T2DECAI)
   Trans-Dec-2-enoyl-[acyl-carrier protein] <-> Cis-dec-3-enoyl-[acyl-carrier protein] (n-C10:1)  (cytosol)
   Genes: MNFGAFFD_01691

65. 3-oxoacyl-[acyl-carrier-protein] synthase (n-C12:1) (__Ecoli_panGEMs__3OAS121)
   Cis-dec-3-enoyl-[acyl-carrier protein] (n-C10:1) + hydron + Malonyl-[acyl-carrier protein] -> 3-oxo-cis-dodec-5-enoyl-[acyl-carrier protein] + Acyl carrier protein + CO2  (cytosol)
   Genes: MNFGAFFD_03195

66. 3-oxoacyl-[acyl-carrier-protein] reductase (n-C12:1) (__Ecoli_panGEMs__3OAR121)
   3-oxo-cis-dodec-5-enoyl-[acyl-carrier protein] + hydron + NADPH(4-) -> (R)-3-hydroxy-cis-dodec-5-enoyl-[acyl-carrier protein] + NADP(3-)  (cytosol)
   Genes: MNFGAFFD_01826

67. 3-hydroxyacyl-[acyl-carrier-protein] dehydratase (n-C12:1) (__Ecoli_panGEMs__3HAD121)
   (R)-3-hydroxy-cis-dodec-5-enoyl-[acyl-carrier protein] -> H2O + Trans-3-cis-5-dodecenoyl-[acyl-carrier protein]  (cytosol)
   Genes: MNFGAFFD_01691 or MNFGAFFD_00929

68. Enoyl-[acyl-carrier-protein] reductase (NADPH) (n-C12:1) (__Ecoli_panGEMs__EAR121y)
   hydron + NADPH(4-) + Trans-3-cis-5-dodecenoyl-[acyl-carrier protein] -> Cis-dodec-5-enoyl-[acyl-carrier protein] (n-C12:1) + NADP(3-)  (cytosol)
   Genes: MNFGAFFD_02089

69. 3-oxoacyl-[acyl-carrier-protein] synthase (n-C14:1) (__Ecoli_panGEMs__3OAS141)
   Cis-dodec-5-enoyl-[acyl-carrier protein] (n-C12:1) + hydron + Malonyl-[acyl-carrier protein] -> 3-oxo-cis-myristol-7-eoyl-[acyl-carrier protein] + Acyl carrier protein + CO2  (cytosol)
   Genes: MNFGAFFD_03195

70. 3-oxoacyl-[acyl-carrier-protein] reductase (n-C14:1) (__Ecoli_panGEMs__3OAR141)
   3-oxo-cis-myristol-7-eoyl-[acyl-carrier protein] + hydron + NADPH(4-) -> (R)-3-hydroxy-cis-myristol-7-eoyl-[acyl-carrier protein] + NADP(3-)  (cytosol)
   Genes: MNFGAFFD_01826

71. 3-hydroxyacyl-[acyl-carrier-protein] dehydratase (n-C14:1) (__Ecoli_panGEMs__3HAD141)
   (R)-3-hydroxy-cis-myristol-7-eoyl-[acyl-carrier protein] -> H2O + Trans-3-cis-7-myristoleoyl-[acyl-carrier protein]  (cytosol)
   Genes: MNFGAFFD_01691 or MNFGAFFD_00929

72. Enoyl-[acyl-carrier-protein] reductase (NADPH) (n-C14:1) (__Ecoli_panGEMs__EAR141y)
   hydron + NADPH(4-) + Trans-3-cis-7-myristoleoyl-[acyl-carrier protein] -> NADP(3-) + Cis-tetradec-7-enoyl-[acyl-carrier protein] (n-C14:1)  (cytosol)
   Genes: MNFGAFFD_02089

73. Glycerol-3-phosphate acyltransferase (C14:1) (__Ecoli_panGEMs__G3PAT141)
   sn-glycerol 3-phosphate(2-) + Cis-tetradec-7-enoyl-[acyl-carrier protein] (n-C14:1) -> 1-tetradec-7-enoyl-sn-glycerol 3-phosphate + Acyl carrier protein  (cytosol)
   Genes: MNFGAFFD_01827 and MNFGAFFD_00376

74. 1-tetradec-7-enoyl-sn-glycerol 3-phosphate O-acyltransferase (n-C14:1) (__Ecoli_panGEMs__AGPAT141)
   1-tetradec-7-enoyl-sn-glycerol 3-phosphate + Cis-tetradec-7-enoyl-[acyl-carrier protein] (n-C14:1) -> Acyl carrier protein + 1,2-ditetradec-7-enoyl-sn-glycerol 3-phosphate  (cytosol)
   Genes: MNFGAFFD_03975

75. Acyl-[acyl-carrier-protein] synthetase  (n-C18:0) (__Ecoli_panGEMs__AACPS6)
   Acyl carrier protein + ATP(4-) + octadecanoate -> adenosine 5'-monophosphate(2-) + Octadecanoyl-ACP (n-C18:0ACP) + diphosphate(3-)  (cytosol)
   Genes: MNFGAFFD_01827 and MNFGAFFD_03690

76. Glycerol-3-phosphate acyltransferase (C18:0) (__Ecoli_panGEMs__G3PAT180)
   sn-glycerol 3-phosphate(2-) + Octadecanoyl-ACP (n-C18:0ACP) -> 1-stearoyl-sn-glycero-3-phosphate(2-) + Acyl carrier protein  (cytosol)
   Genes: MNFGAFFD_01827 and MNFGAFFD_00376

77. 1-octadecanoyl-sn-glycerol 3-phosphate O-acyltransferase (n-C18:0) (__Ecoli_panGEMs__AGPAT180)
   1-stearoyl-sn-glycero-3-phosphate(2-) + Octadecanoyl-ACP (n-C18:0ACP) -> Acyl carrier protein + 1,2-dioctadecanoyl-sn-glycerol 3-phosphate  (cytosol)
   Genes: MNFGAFFD_03975

78. Acyl-[acyl-carrier-protein] synthetase  (n-C12:0) (__Ecoli_panGEMs__AACPS7)
   Acyl carrier protein + ATP(4-) + dodecanoate -> adenosine 5'-monophosphate(2-) + Dodecanoyl-ACP (n-C12:0ACP) + diphosphate(3-)  (cytosol)
   Genes: MNFGAFFD_01827 and MNFGAFFD_03690

79. 1-tetradecanoyl-sn-glycerol 3-phosphate O-acyltransferase (n-C12:0) (__Ecoli_panGEMs__AGPAT120)
   1-lauroyl-sn-glycerol 3-phosphate(2-) + Dodecanoyl-ACP (n-C12:0ACP) -> Acyl carrier protein + 1,2-didodecanoyl-sn-glycerol 3-phosphate  (cytosol)
   Genes: MNFGAFFD_03975

80. Phosphatidate phosphatase (n-C12:0) (__Ecoli_panGEMs__PAPA120)
   H2O + 1,2-didodecanoyl-sn-glycerol 3-phosphate -> 1,2-dilauroyl-sn-glycerol + phosphate  (cytosol)
   Genes: MNFGAFFD_02078

81. Diacylglycerol kinase (n-C12:0) (__Ecoli_panGEMs__DAGK120)
   1,2-dilauroyl-sn-glycerol + ATP(4-) -> ADP(3-) + hydron + 1,2-didodecanoyl-sn-glycerol 3-phosphate  (cytosol)
   Genes: MNFGAFFD_00377

82. CDP-diacylglycerol synthetase (n-C12:0) (__Ecoli_panGEMs__DASYN120)
   CTP(4-) + hydron + 1,2-didodecanoyl-sn-glycerol 3-phosphate -> CDP-1,2-didodecanoylglycerol + diphosphate(3-)  (cytosol)
   Genes: MNFGAFFD_02177

83. Phosphatidylglycerol synthase (n-C12:0) (__Ecoli_panGEMs__PGSA120)
   CDP-1,2-didodecanoylglycerol + sn-glycerol 3-phosphate(2-) -> cytidine 5'-monophosphate(2-) + hydron + Phosphatidylglycerophosphate (didodecanoyl, n-C12:0)  (cytosol)
   Genes: MNFGAFFD_02672

84. Phosphatidylglycerol phosphate phosphatase (n-C14:0) (__Ecoli_panGEMs__PGPP120)
   H2O + Phosphatidylglycerophosphate (didodecanoyl, n-C12:0) -> Phosphatidylglycerol (didodecanoyl, n-C12:0) + phosphate  (cytosol)
   Genes: MNFGAFFD_01134 or MNFGAFFD_02078

85. Lysophospholipase L2 (acyltransferase, 2-acyl-glycerophosphoglycerol, n-C12:0) (__Ecoli_panGEMs__LPLIPAL2ATG120)
   2-Acyl-sn-glycero-3-phosphoglycerol (n-C12:0) + Phosphatidylglycerol (didodecanoyl, n-C12:0) -> Acyl phosphatidylglycerol (n-C12:0) + sn-glycero-3-phosphoglycerol(1-)  (cytosol)
   Genes: MNFGAFFD_00126

86. Lysophospholipase L2 (acyltransferase, 2-acyl-glycerophosphoethanolamine, n-C12:0) (__Ecoli_panGEMs__LPLIPAL2ATE120)
   2-Acyl-sn-glycero-3-phosphoethanolamine (n-C12:0) + Phosphatidylglycerol (didodecanoyl, n-C12:0) -> Acyl phosphatidylglycerol (n-C12:0) + glycerophosphatidylethanolamine  (cytosol)
   Genes: MNFGAFFD_00126

87. FAD reductase (__Ecoli_panGEMs__FADRx)
   FAD + hydron + NADH(2-) -> FADH2(2-) + NAD(1-)  (cytosol)
   Genes: MNFGAFFD_00143

88. Fe(III) reduction (__Ecoli_panGEMs__FE3Ri)
   FADH2(2-) + 2 iron(3+) -> FAD + 2 iron(2+) + 2 hydron  (cytosol)
   Genes: MNFGAFFD_00143

89. Sirohydrochlorin ferrochelatase (__Ecoli_panGEMs__SHCHF)
   iron(2+) + Sirohydrochlorin -> 3 hydron + siroheme(8-)  (cytosol)
   Genes: MNFGAFFD_04305

90. FMN reductase (__Ecoli_panGEMs__FMNRx2)
   FMN + hydron + NADPH(4-) -> FMNH2(2-) + NADP(3-)  (cytosol)
   Genes: MNFGAFFD_00143 or MNFGAFFD_01674 or (MNFGAFFD_03594 and MNFGAFFD_03593)

91. FMNH2-dependent monooxygenase (__Ecoli_panGEMs__FDMO)
   FMNH2(2-) + isethionate + dioxygen -> FMN + (Z)-1,2-ethenediol + H2O + hydron + sulfite  (cytosol)
   Genes: MNFGAFFD_01672

92. Acid phosphatase (FMN) (__Ecoli_panGEMs__ACP1_FMN)
   FMN + H2O -> phosphate + riboflavin  (cytosol)
   Genes: MNFGAFFD_00113 or MNFGAFFD_01165 or MNFGAFFD_01581

93. Riboflavin kinase (__Ecoli_panGEMs__RBFK)
   ATP(4-) + riboflavin -> ADP(3-) + FMN + hydron  (cytosol)
   Genes: MNFGAFFD_00755

94. FMN reductase (__Ecoli_panGEMs__FMNRx)
   FMN + hydron + NADH(2-) -> FMNH2(2-) + NAD(1-)  (cytosol)
   Genes: MNFGAFFD_01674 or MNFGAFFD_00143

95. FMNH2-dependent monooxygenase (ethanesulfonate) (__Ecoli_panGEMs__FDMO3)
   ethanesulfonate + FMNH2(2-) + dioxygen -> acetaldehyde + FMN + H2O + hydron + sulfite  (cytosol)
   Genes: MNFGAFFD_01672

96. 5,10-methylenetetrahydrofolate reductase (NADH) (__Ecoli_panGEMs__MTHFR2)
   2 hydron + (6R)-5,10-methylenetetrahydrofolate(2-) + NADH(2-) -> 5-Methyltetrahydrofolate + NAD(1-)  (cytosol)
   Genes: MNFGAFFD_00271

97. Methionine synthase (__Ecoli_panGEMs__METS)
   5-Methyltetrahydrofolate + L-homocysteine zwitterion -> hydron + L-methionine + (6S)-5,6,7,8-tetrahydrofolate(2-)  (cytosol)
   Genes: MNFGAFFD_00349 or MNFGAFFD_00130

98. Beta-ketoacyl-ACP synthase (2) (__Ecoli_panGEMs__KAS15)
   acetyl-CoA(4-) + hydron + Malonyl-[acyl-carrier protein] -> Acetoacetyl-ACP + CO2 + coenzyme A(4-)  (cytosol)
   Genes: MNFGAFFD_01824

99. 3-oxoacyl-[acyl-carrier-protein] reductase (n-C4:0) (__Ecoli_panGEMs__3OAR40)
   Acetoacetyl-ACP + hydron + NADPH(4-) <-> (3R)-3-Hydroxyacyl-[acyl-carrier protein] + NADP(3-)  (cytosol)
   Genes: MNFGAFFD_01826

100. 3-hydroxyacyl-[acyl-carrier-protein] dehydratase (n-C4:0) (__Ecoli_panGEMs__3HAD40)
   (3R)-3-Hydroxyacyl-[acyl-carrier protein] -> But-2-enoyl-[acyl-carrier protein] + H2O  (cytosol)
   Genes: MNFGAFFD_01691 or MNFGAFFD_00929

101. Enoyl-[acyl-carrier-protein] reductase (NADPH) (n-C4:0) (__Ecoli_panGEMs__EAR40y)
   But-2-enoyl-[acyl-carrier protein] + hydron + NADPH(4-) -> Butyryl-ACP (n-C4:0ACP) + NADP(3-)  (cytosol)
   Genes: MNFGAFFD_02089

102. 3-oxoacyl-[acyl-carrier-protein] synthase (n-C6:0) (__Ecoli_panGEMs__3OAS60)
   Butyryl-ACP (n-C4:0ACP) + hydron + Malonyl-[acyl-carrier protein] -> 3-Oxohexanoyl-[acyl-carrier protein] + Acyl carrier protein + CO2  (cytosol)
   Genes: MNFGAFFD_01828 or MNFGAFFD_03195

103. 3-oxoacyl-[acyl-carrier-protein] reductase (n-C6:0) (__Ecoli_panGEMs__3OAR60)
   3-Oxohexanoyl-[acyl-carrier protein] + hydron + NADPH(4-) <-> (R)-3-Hydroxyhexanoyl-[acyl-carrier protein] + NADP(3-)  (cytosol)
   Genes: MNFGAFFD_01826

104. 3-hydroxyacyl-[acyl-carrier-protein] dehydratase (n-C6:0) (__Ecoli_panGEMs__3HAD60)
   (R)-3-Hydroxyhexanoyl-[acyl-carrier protein] -> H2O + Trans-Hex-2-enoyl-[acyl-carrier protein]  (cytosol)
   Genes: MNFGAFFD_01691 or MNFGAFFD_00929

105. Enoyl-[acyl-carrier-protein] reductase (NADPH) (n-C6:0) (__Ecoli_panGEMs__EAR60y)
   hydron + NADPH(4-) + Trans-Hex-2-enoyl-[acyl-carrier protein] -> Hexanoyl-ACP (n-C6:0ACP) + NADP(3-)  (cytosol)
   Genes: MNFGAFFD_02089

106. 3-oxoacyl-[acyl-carrier-protein] synthase (n-C8:0) (__Ecoli_panGEMs__3OAS80)
   hydron + Hexanoyl-ACP (n-C6:0ACP) + Malonyl-[acyl-carrier protein] -> 3-Oxooctanoyl-[acyl-carrier protein] + Acyl carrier protein + CO2  (cytosol)
   Genes: MNFGAFFD_03195 or MNFGAFFD_01828

107. 3-oxoacyl-[acyl-carrier-protein] reductase (n-C8:0) (__Ecoli_panGEMs__3OAR80)
   3-Oxooctanoyl-[acyl-carrier protein] + hydron + NADPH(4-) <-> (R)-3-Hydroxyoctanoyl-[acyl-carrier protein] + NADP(3-)  (cytosol)
   Genes: MNFGAFFD_01826

108. 3-hydroxyacyl-[acyl-carrier-protein] dehydratase (n-C8:0) (__Ecoli_panGEMs__3HAD80)
   (R)-3-Hydroxyoctanoyl-[acyl-carrier protein] -> H2O + Trans-Oct-2-enoyl-[acyl-carrier protein]  (cytosol)
   Genes: MNFGAFFD_01691 or MNFGAFFD_00929

109. Enoyl-[acyl-carrier-protein] reductase (NADPH) (n-C8:0) (__Ecoli_panGEMs__EAR80y)
   hydron + NADPH(4-) + Trans-Oct-2-enoyl-[acyl-carrier protein] -> NADP(3-) + Octanoyl-ACP (n-C8:0ACP)  (cytosol)
   Genes: MNFGAFFD_02089

110. Fatty-acyl-ACP hydrolase (__Ecoli_panGEMs__FA80ACPHi)
   H2O + Octanoyl-ACP (n-C8:0ACP) -> Acyl carrier protein + hydron + octanoate  (cytosol)
   Genes: MNFGAFFD_01120

111. CDP-diacylglycerol synthetase (n-C16:1) (__Ecoli_panGEMs__DASYN161)
   CTP(4-) + hydron + 1,2-dihexadec-9-enoyl-sn-glycerol 3-phosphate -> CDP-1,2-dihexadec-9-enoylglycerol + diphosphate(3-)  (cytosol)
   Genes: MNFGAFFD_00924

112. CDP-Diacylglycerol pyrophostatase (n-C16:1) (__Ecoli_panGEMs__CDAPPA161)
   CDP-1,2-dihexadec-9-enoylglycerol + H2O -> cytidine 5'-monophosphate(2-) + 2 hydron + 1,2-dihexadec-9-enoyl-sn-glycerol 3-phosphate  (cytosol)
   Genes: MNFGAFFD_00244

113. Phosphatidate phosphatase (n-C16:1) (__Ecoli_panGEMs__PAPA161)
   H2O + 1,2-dihexadec-9-enoyl-sn-glycerol 3-phosphate -> 1,2-di-palmitoleoyl-2-sn-glycerol + phosphate  (cytosol)
   Genes: MNFGAFFD_02078

114. Diacylglycerol kinase (n-C16:1) (__Ecoli_panGEMs__DAGK161)
   1,2-di-palmitoleoyl-2-sn-glycerol + ATP(4-) -> ADP(3-) + hydron + 1,2-dihexadec-9-enoyl-sn-glycerol 3-phosphate  (cytosol)
   Genes: MNFGAFFD_00377

115. Ribonucleoside-diphosphate reductase (ADP) (glutaredoxin) (__Ecoli_panGEMs__RNDR1b)
   ADP(3-) + Glutaredoxin (reduced) -> dADP(3-) + Glutaredoxin (oxidized) + H2O  (cytosol)
   Genes: (MNFGAFFD_03499 and MNFGAFFD_03500 and MNFGAFFD_01798) or (MNFGAFFD_03499 and MNFGAFFD_03500 and MNFGAFFD_04559) or (MNFGAFFD_01586 and MNFGAFFD_03499 and MNFGAFFD_03500) or (MNFGAFFD_03499 and MNFGAFFD_03500 and MNFGAFFD_02397)